Phenylobacterium-zucineum (paromita98/RECONSTRUCTION-OF-GENOME-SCALE-METABOLIC-MODEL): L-lysine degradation IV
Organism: Phenylobacterium zucineum
5 reactions and 11 genes.

reaction | equation | compartment | EC | gene rule | PMID
rxn00312_c0: L-Lysine:oxygen 2-oxidoreductase (decarboxylating) | O2 + L-Lysine → CO2 + H2O + 5-Aminopentanamide | cytosol | 1.13.12.2 | - | -
rxn01630_c0: 5-Aminopentanamide amidohydrolase | H2O + 5-Aminopentanamide → NH3 + 5-Aminopentanoate | cytosol | 3.5.1.30 | - | -
rxn01631_c0: 5-Aminopentanoate:2-oxoglutarate aminotransferase | 2-Oxoglutarate + 5-Aminopentanoate ⇌ L-Glutamate + 5-Oxopentanoate | cytosol | 2.6.1.48 | NC_011144_1_2235081_2233825 | -
rxn01729_c0: glutarate-semialdehyde:NAD+ oxidoreductase | H2O + NAD + 5-Oxopentanoate ⇌ 2 H+ + NADH + Glutarate | cytosol | 1.2.1.20 | NC_011144_1_1842052_1843425 or NC_011144_1_2233795_2232326 or NC_011144_1_2827533_2826115 or NC_011144_1_3263137_3261725 or NC_011144_1_3468647_3470119 | -
rxn01503_c0: succinyl-CoA:3-hydroxy-3-methylglutarate CoA-transferase | Succinyl-CoA + Meglutol ⇌ Succinate + HMG-CoA | cytosol | 2.8.3.13 | NC_011144_1_2397920_2399056 or NC_011144_1_2903428_2902301 or NC_011144_1_2909995_2908844 or NC_011144_1_2918963_2917842 or NC_011144_1_305565_304381 | -